Pathway: Nucleotide metabolism - Chelativorans sp. BNC1
KEGG pathway mes01232
Organism: Chelativorans sp. BNC1 (Prokaryotes > Bacteria > Alphaproteobacteria > Chelativorans)
Genes are placed on KEGG's reference pathway by orthology. The organism may not use every step.
Class: Pathway map

Deoxyribonucleotide biosynthesis, ADP/GDP/CDP/UDP => dATP/dGTP/dCTP/dUTP (module M00053, complete in this genome):
(1) ADP => dADP. dADP + Thioredoxin disulfide + H2O <=> Thioredoxin + ADP (R02017, EC 1.17.4.1). Catalysed by ribonucleoside-diphosphate reductase alpha chain: Meso_1332, Meso_2703; ribonucleoside-diphosphate reductase beta chain: Meso_2702.
(2) dADP <=> dATP. ATP + dADP <=> ADP + dATP (R01137, EC 2.7.4.6). Catalysed by nucleoside-diphosphate kinase: Meso_1979.
(3) New starting compound: GDP => dGDP. dGDP + Thioredoxin disulfide + H2O <=> GDP + Thioredoxin (R02019, EC 1.17.4.1). Catalysed by ribonucleoside-diphosphate reductase alpha chain: Meso_1332, Meso_2703; ribonucleoside-diphosphate reductase beta chain: Meso_2702.
(4) dGDP <=> dGTP. ATP + dGDP <=> ADP + dGTP (R01857, EC 2.7.4.6). Catalysed by nucleoside-diphosphate kinase: Meso_1979.
(5) New starting compound: CDP => dCDP. dCDP + Thioredoxin disulfide + H2O <=> Thioredoxin + CDP (R02024, EC 1.17.4.1). Catalysed by ribonucleoside-diphosphate reductase alpha chain: Meso_1332, Meso_2703; ribonucleoside-diphosphate reductase beta chain: Meso_2702.
(6) dCDP <=> dCTP. ATP + dCDP <=> ADP + dCTP (R02326, EC 2.7.4.6). Catalysed by nucleoside-diphosphate kinase: Meso_1979.
(7) New starting compound: UDP <=> dUDP. dUDP + Thioredoxin disulfide + H2O <=> Thioredoxin + UDP (R02018, EC 1.17.4.1). Catalysed by ribonucleoside-diphosphate reductase alpha chain: Meso_1332, Meso_2703; ribonucleoside-diphosphate reductase beta chain: Meso_2702.
(8) dUDP <=> dUTP. ATP + dUDP <=> ADP + dUTP (R02331, EC 2.7.4.6). Catalysed by nucleoside-diphosphate kinase: Meso_1979.

Pyrimidine deoxyribonucleotide biosynthesis, UDP => dTTP (module M00938, complete in this genome):
(1) UDP <=> dUDP. Reaction R02018 (Meso_1332, Meso_2703, Meso_2702), as in step 7 of module M00053.
(2) dUDP <=> dUTP. Reaction R02331 (Meso_1979), as in step 8 of module M00053.
(3) dUTP => dUMP. dUTP + H2O <=> dUMP + Diphosphate (R02100, EC 3.6.1.23). Catalysed by dUTP diphosphatase: Meso_4062.
(4) dUMP => dTMP. dUMP + 5,10-Methylenetetrahydrofolate <=> Dihydrofolate + dTMP (R02101, EC 2.1.1.45). Catalysed by thymidylate synthase: Meso_1751.
(5) dTMP => dTDP. ATP + dTMP <=> ADP + dTDP (R02094, EC 2.7.4.9). Catalysed by dTMP kinase: Meso_1581.
(6) dTDP <=> dTTP. ATP + dTDP <=> ADP + dTTP (R02093, EC 2.7.4.6). Catalysed by nucleoside-diphosphate kinase: Meso_1979.

Guanine ribonucleotide biosynthesis, IMP => GDP,GTP (module M00050, complete in this genome):
(1) IMP => Xanthosine 5'-phosphate. IMP + NAD+ + H2O <=> Xanthosine 5'-phosphate + NADH + H+ (R01130, EC 1.1.1.205). Catalysed by IMP dehydrogenase: Meso_0467.
(2) Xanthosine 5'-phosphate => GMP. ATP + Xanthosine 5'-phosphate + Ammonia <=> AMP + Diphosphate + GMP (R01230, EC 6.3.5.2). Catalysed by GMP synthase (glutamine-hydrolysing): Meso_0495, Meso_3197. Alternatively: ATP + Xanthosine 5'-phosphate + L-Glutamine + H2O <=> AMP + Diphosphate + GMP + L-Glutamate (R01231, EC 6.3.5.2). Catalysed by GMP synthase (glutamine-hydrolysing): Meso_0495, Meso_3197.
(3) GMP <=> GDP. ATP + GMP <=> ADP + GDP (R00332, EC 2.7.4.8). Catalysed by guanylate kinase: Meso_1763.
(4) GDP <=> GTP. ATP + GDP <=> ADP + GTP (R00330, EC 2.7.4.6). Catalysed by nucleoside-diphosphate kinase: Meso_1979.

Pyrimidine ribonucleotide biosynthesis, UMP => UDP/UTP,CDP/CTP (module M00052, complete in this genome):
(1) UMP <=> UDP. ATP + UMP <=> ADP + UDP (R00158, EC 2.7.4.22). Catalysed by uridylate kinase: Meso_1383.
(2) UDP <=> UTP. ATP + UDP <=> ADP + UTP (R00156, EC 2.7.4.6). Catalysed by nucleoside-diphosphate kinase: Meso_1979.
(3) UTP => CTP. ATP + UTP + Ammonia <=> ADP + Orthophosphate + CTP (R00571, EC 6.3.4.2). Catalysed by CTP synthase: Meso_1634. Alternatively: ATP + UTP + L-Glutamine + H2O <=> ADP + Orthophosphate + CTP + L-Glutamate (R00573, EC 6.3.4.2). Catalysed by CTP synthase: Meso_1634.
(4) CTP <=> CDP. ATP + CDP <=> ADP + CTP (R00570, EC 2.7.4.6). Catalysed by nucleoside-diphosphate kinase: Meso_1979.

Adenine ribonucleotide degradation, AMP => Urate (module M00958, complete in this genome):
(1) AMP => IMP. Reaction R00181. No gene is listed for this step.
(2) IMP => Inosine. IMP + H2O <=> Inosine + Orthophosphate (R01126, EC 3.1.3.5). Catalysed by 5'/3'-nucleotidase: Meso_1802; 5'-nucleotidase / UDP-sugar diphosphatase: Meso_2725.
(3) From the substrate of step 1: AMP => Adenosine. AMP + H2O <=> Adenosine + Orthophosphate (R00183, EC 3.1.3.5). Catalysed by 5'/3'-nucleotidase: Meso_1802; 5'-nucleotidase / UDP-sugar diphosphatase: Meso_2725.
(4) Adenosine => Inosine. Adenosine + H2O <=> Inosine + Ammonia (R01560, EC 3.5.4.4). Catalysed by adenosine deaminase: Meso_3659; purine-nucleoside/S-methyl-5'-thioadenosine phosphorylase / adenosine deaminase: Meso_2152.
(5) Inosine <=> Hypoxanthine. Inosine + Orthophosphate <=> Hypoxanthine + alpha-D-Ribose 1-phosphate (R01863, EC 2.4.2.1). Catalysed by purine-nucleoside phosphorylase: Meso_0150, Meso_3656; purine-nucleoside/S-methyl-5'-thioadenosine phosphorylase / adenosine deaminase: Meso_2152.
(6) Hypoxanthine => Xanthine. Hypoxanthine + NAD+ + H2O <=> Xanthine + NADH + H+ (R01768, EC 1.17.1.4). Catalysed by xanthine dehydrogenase YagR molybdenum-binding subunit: Meso_0580; xanthine dehydrogenase YagS FAD-binding subunit: Meso_0581; xanthine dehydrogenase small subunit: Meso_2833; xanthine dehydrogenase large subunit: Meso_2834; xanthine dehydrogenase YagT iron-sulfur-binding subunit: Meso_0582.
(7) Xanthine => Urate. Xanthine + NAD+ + H2O <=> Urate + NADH + H+ (R02103, EC 1.17.1.4). Catalysed by xanthine dehydrogenase YagR molybdenum-binding subunit: Meso_0580; xanthine dehydrogenase YagS FAD-binding subunit: Meso_0581; xanthine dehydrogenase small subunit: Meso_2833; xanthine dehydrogenase large subunit: Meso_2834; xanthine dehydrogenase YagT iron-sulfur-binding subunit: Meso_0582.

Adenine ribonucleotide biosynthesis, IMP => ADP,ATP (module M00049, complete in this genome):
(1) IMP => N6-(1,2-Dicarboxyethyl)-AMP. GTP + IMP + L-Aspartate <=> GDP + Orthophosphate + N6-(1,2-Dicarboxyethyl)-AMP (R01135, EC 6.3.4.4). Catalysed by adenylosuccinate synthase: Meso_3159.
(2) N6-(1,2-Dicarboxyethyl)-AMP => AMP. N6-(1,2-Dicarboxyethyl)-AMP <=> Fumarate + AMP (R01083, EC 4.3.2.2). Catalysed by adenylosuccinate lyase: Meso_1285.
(3) AMP <=> ADP. ATP + AMP <=> 2 ADP (R00127, EC 2.7.4.3). Catalysed by adenylate kinase: Meso_1657.
(4) ADP <=> ATP. ATP + NDP <=> ADP + Nucleoside triphosphate (R00331, EC 2.7.4.6). Catalysed by nucleoside-diphosphate kinase: Meso_1979.

Guanine ribonucleotide degradation, GMP => Urate (module M00959, complete in this genome):
(1) GMP => Guanosine. GMP + H2O <=> Guanosine + Orthophosphate (R01227, EC 3.1.3.5). Catalysed by 5'/3'-nucleotidase: Meso_1802; 5'-nucleotidase / UDP-sugar diphosphatase: Meso_2725.
(2) Guanosine <=> Guanine. Guanosine + Orthophosphate <=> Guanine + alpha-D-Ribose 1-phosphate (R02147, EC 2.4.2.1). Catalysed by purine-nucleoside phosphorylase: Meso_0150, Meso_3656; purine-nucleoside/S-methyl-5'-thioadenosine phosphorylase / adenosine deaminase: Meso_2152.
(3) Guanine => Xanthine. Guanine + H2O <=> Xanthine + Ammonia (R01676, EC 3.5.4.3). Catalysed by guanine deaminase: Meso_2838.
(4) Xanthine => Urate. Reaction R02103 (Meso_0580, Meso_0581, Meso_2833, Meso_2834, Meso_0582), as in step 7 of module M00958.

Further reactions:
AMP => Adenine. AMP + H2O <=> Adenine + D-Ribose 5-phosphate (R00182, EC 3.2.2.4). Catalysed by AMP nucleosidase: Meso_0916.
Adenine <=> AMP. AMP + Diphosphate <=> Adenine + 5-Phospho-alpha-D-ribose 1-diphosphate (R00190, EC 2.4.2.7). Catalysed by adenine phosphoribosyltransferase: Meso_2163.
Adenine => Hypoxanthine. Adenine + H2O <=> Hypoxanthine + Ammonia (R01244, EC 3.5.4.2). Catalysed by adenine deaminase: Meso_1082.
Hypoxanthine => IMP. IMP + Diphosphate <=> Hypoxanthine + 5-Phospho-alpha-D-ribose 1-diphosphate (R01132, EC 2.4.2.8). Catalysed by hypoxanthine phosphoribosyltransferase: Meso_3093.
dGTP => Deoxyguanosine. dGTP + H2O <=> Deoxyguanosine + Triphosphate (R01856, EC 3.1.5.1). Catalysed by dGTPase: Meso_1814.
dGMP => Deoxyguanosine. dGMP + H2O <=> Deoxyguanosine + Orthophosphate (R01968, EC 3.1.3.5, 3.1.3.89). Catalysed by 5'/3'-nucleotidase: Meso_1802; 5'-nucleotidase: Meso_0958; 5'-nucleotidase / UDP-sugar diphosphatase: Meso_2725.
Deoxyguanosine <=> Guanine. Deoxyguanosine + Orthophosphate <=> Guanine + 2-Deoxy-D-ribose 1-phosphate (R01969, EC 2.4.2.1). Catalysed by purine-nucleoside phosphorylase: Meso_0150, Meso_3656.
Guanine => GMP. GMP + Diphosphate <=> Guanine + 5-Phospho-alpha-D-ribose 1-diphosphate (R01229, EC 2.4.2.22, 2.4.2.8). Catalysed by hypoxanthine phosphoribosyltransferase: Meso_3093; xanthine phosphoribosyltransferase: Meso_1335.
dGMP <=> dGDP. ATP + dGMP <=> ADP + dGDP (R02090, EC 2.7.4.8). Catalysed by guanylate kinase: Meso_1763.
Uracil => UMP. UMP + Diphosphate <=> Uracil + 5-Phospho-alpha-D-ribose 1-diphosphate (R00966, EC 2.4.2.9). Catalysed by uracil phosphoribosyltransferase: Meso_3658.
UMP => Uridine. UMP + H2O <=> Uridine + Orthophosphate (R00963, EC 3.1.3.5). Catalysed by 5'/3'-nucleotidase: Meso_1802; 5'-nucleotidase / UDP-sugar diphosphatase: Meso_2725.
CMP => Cytidine. CMP + H2O <=> Cytidine + Orthophosphate (R00511, EC 3.1.3.5). Catalysed by 5'/3'-nucleotidase: Meso_1802; 5'-nucleotidase / UDP-sugar diphosphatase: Meso_2725.
CMP <=> CDP. ATP + CMP <=> ADP + CDP (R00512, EC 2.7.4.25). Catalysed by CMP/dCMP kinase: Meso_3607.
Cytidine => Uridine. Cytidine + H2O <=> Uridine + Ammonia (R01878, EC 3.5.4.5). Catalysed by cytidine deaminase: Meso_3655.
dUMP => dUDP. ATP + dUMP <=> ADP + dUDP (R02098, EC 2.7.4.9). Catalysed by dTMP kinase: Meso_1581.
dUMP => Deoxyuridine. dUMP + H2O <=> Deoxyuridine + Orthophosphate (R02102, EC 3.1.3.5, 3.1.3.89). Catalysed by 5'/3'-nucleotidase: Meso_1802; 5'-nucleotidase: Meso_0958; 5'-nucleotidase / UDP-sugar diphosphatase: Meso_2725.
dCMP => Deoxycytidine. dCMP + H2O <=> Deoxycytidine + Orthophosphate (R01664, EC 3.1.3.5, 3.1.3.89). Catalysed by 5'/3'-nucleotidase: Meso_1802; 5'-nucleotidase: Meso_0958; 5'-nucleotidase / UDP-sugar diphosphatase: Meso_2725.
dCMP <=> dCDP. ATP + dCMP <=> ADP + dCDP (R01665, EC 2.7.4.25). Catalysed by CMP/dCMP kinase: Meso_3607.
Deoxycytidine => Deoxyuridine. Deoxycytidine + H2O <=> Deoxyuridine + Ammonia (R02485, EC 3.5.4.5). Catalysed by cytidine deaminase: Meso_3655.
dCTP => dUTP. dCTP + H2O <=> dUTP + Ammonia (R02325, EC 3.5.4.13). Catalysed by dCTP deaminase: Meso_0097.
dTMP => Thymidine. dTMP + H2O <=> Thymidine + Orthophosphate (R01569, EC 3.1.3.5, 3.1.3.89). Catalysed by 5'/3'-nucleotidase: Meso_1802; 5'-nucleotidase: Meso_0958; 5'-nucleotidase / UDP-sugar diphosphatase: Meso_2725.
Thymidine <=> Thymine. Thymidine + Orthophosphate <=> Thymine + 2-Deoxy-D-ribose 1-phosphate (R01570, EC 2.4.2.4). Catalysed by thymidine phosphorylase: Meso_3657, Meso_3880.
dTTP => dTMP. dTTP + H2O <=> dTMP + Diphosphate (R11323, EC 3.6.1.9, 3.6.1.-). Catalysed by nucleoside triphosphate diphosphatase: Meso_1611; nucleoside triphosphate pyrophosphatase: Meso_0186, Meso_3479.
Adenosine <=> Adenine. Adenosine + Orthophosphate <=> Adenine + alpha-D-Ribose 1-phosphate (R01561, EC 2.4.2.1). Catalysed by purine-nucleoside phosphorylase: Meso_0150, Meso_3656; purine-nucleoside/S-methyl-5'-thioadenosine phosphorylase / adenosine deaminase: Meso_2152.
Xanthine => Xanthosine 5'-phosphate. Xanthosine 5'-phosphate + Diphosphate <=> Xanthine + 5-Phospho-alpha-D-ribose 1-diphosphate (R02142, EC 2.4.2.22, 2.4.2.8). Catalysed by hypoxanthine phosphoribosyltransferase: Meso_3093; xanthine phosphoribosyltransferase: Meso_1335.
Xanthosine 5'-phosphate => Xanthosine. Xanthosine 5'-phosphate + H2O <=> Xanthosine + Orthophosphate (R02719, EC 3.1.3.5). Catalysed by 5'/3'-nucleotidase: Meso_1802; 5'-nucleotidase / UDP-sugar diphosphatase: Meso_2725.
Xanthosine <=> Xanthine. Xanthosine + Orthophosphate <=> Xanthine + alpha-D-Ribose 1-phosphate (R02297, EC 2.4.2.1). Catalysed by purine-nucleoside phosphorylase: Meso_0150, Meso_3656.
ATP => AMP. ATP + H2O <=> AMP + Diphosphate (R00087, EC 3.6.1.9). Catalysed by nucleoside triphosphate diphosphatase: Meso_1611.
GTP => GMP. GTP + H2O <=> GMP + Diphosphate (R00426, EC 3.6.1.9). Catalysed by nucleoside triphosphate diphosphatase: Meso_1611.
UTP => UMP. UTP + H2O <=> UMP + Diphosphate (R00662, EC 3.6.1.9, 3.6.1.-). Catalysed by nucleoside triphosphate diphosphatase: Meso_1611; nucleoside triphosphate pyrophosphatase: Meso_0186, Meso_3479.
CTP => CMP. CTP + H2O <=> CMP + Diphosphate (R00515, EC 3.6.1.9, 3.6.1.-). Catalysed by nucleoside triphosphate diphosphatase: Meso_1611; nucleoside triphosphate pyrophosphatase: Meso_0186, Meso_3479.
XTP => Xanthosine 5'-phosphate. XTP + H2O <=> Xanthosine 5'-phosphate + Diphosphate (R02720, EC 3.6.1.66). Catalysed by XTP/dITP diphosphohydrolase: Meso_4014.
dIDP <=> dITP. ATP + dIDP <=> ADP + dITP (R03530, EC 2.7.4.6). Catalysed by nucleoside-diphosphate kinase: Meso_1979.
dITP => 2'-Deoxyinosine 5'-phosphate. dITP + H2O <=> 2'-Deoxyinosine 5'-phosphate + Diphosphate (R03531, EC 3.6.1.66). Catalysed by XTP/dITP diphosphohydrolase: Meso_4014.
2'-Deoxyinosine 5'-phosphate => Deoxyinosine. 2'-Deoxyinosine 5'-phosphate + H2O <=> Deoxyinosine + Orthophosphate (R12958, EC 3.1.3.5, 3.1.3.89). Catalysed by 5'/3'-nucleotidase: Meso_1802; 5'-nucleotidase: Meso_0958; 5'-nucleotidase / UDP-sugar diphosphatase: Meso_2725.
Deoxyinosine <=> Hypoxanthine. Deoxyinosine + Orthophosphate <=> Hypoxanthine + 2-Deoxy-D-ribose 1-phosphate (R02748, EC 2.4.2.1). Catalysed by purine-nucleoside phosphorylase: Meso_0150, Meso_3656.
IDP <=> ITP. ATP + IDP <=> ADP + ITP (R00722, EC 2.7.4.6). Catalysed by nucleoside-diphosphate kinase: Meso_1979.
dAMP <=> dADP. ATP + dAMP <=> ADP + dADP (R01547, EC 2.7.4.3). Catalysed by adenylate kinase: Meso_1657.
dAMP => Deoxyadenosine. dAMP + H2O <=> Deoxyadenosine + Orthophosphate (R02088, EC 3.1.3.5, 3.1.3.89). Catalysed by 5'/3'-nucleotidase: Meso_1802; 5'-nucleotidase: Meso_0958; 5'-nucleotidase / UDP-sugar diphosphatase: Meso_2725.
Deoxyadenosine => Deoxyinosine. Deoxyadenosine + H2O <=> Deoxyinosine + Ammonia (R02556, EC 3.5.4.4). Catalysed by adenosine deaminase: Meso_3659.
Deoxyadenosine <=> Adenine. Deoxyadenosine + Orthophosphate <=> Adenine + 2-Deoxy-D-ribose 1-phosphate (R02557, EC 2.4.2.1). Catalysed by purine-nucleoside phosphorylase: Meso_0150, Meso_3656.

Modules complete in this genome:
Adenine ribonucleotide biosynthesis, IMP => ADP,ATP (M00049)
Guanine ribonucleotide biosynthesis, IMP => GDP,GTP (M00050)
Pyrimidine ribonucleotide biosynthesis, UMP => UDP/UTP,CDP/CTP (M00052)
Deoxyribonucleotide biosynthesis, ADP/GDP/CDP/UDP => dATP/dGTP/dCTP/dUTP (M00053)
Pyrimidine deoxyribonucleotide biosynthesis, UDP => dTTP (M00938)
Guanine ribonucleotide degradation, GMP => Urate (M00959)
Adenine ribonucleotide degradation, AMP => Urate (M00958)
